Lipopolysaccharide biosynthesis in Acinetobacter baumannii strain 470.2911
Subsystem of iCN718 strain model 470.2911, a genome-scale metabolic model of Acinetobacter baumannii strain 470.2911. It holds 13 reactions and 13 genes.

1. Arabinose-5-phosphate isomerase (A5PISO), EC 5.3.1.13
   D-Ribulose 5-phosphate ⇌ D-Arabinose 5-phosphate  (cytosol)
   Genes: ABAYE2492

2. 3-deoxy -D-manno-octulosonic -acid 8-phosphate synthase (KDOPS), EC 2.5.1.55
   D-Arabinose 5-phosphate + H2O + Phosphoenolpyruvate → 3-Deoxy-D-manno-octulosonate 8-phosphate + Phosphate  (cytosol)
   Genes: ABAYE1668

3. 3-deoxy-manno-octulosonate-8-phosphatase (KDOPP), EC 3.1.3.45
   H2O + 3-Deoxy-D-manno-octulosonate 8-phosphate → 3-Deoxy-D-manno-2-octulosonate + Phosphate  (cytosol)
   Genes: ABAYE2491

4. 3-deoxy-manno-octulosonate cytidylyltransferase (KDOCT2), EC 2.7.7.38
   CTP C9H12N3O14P3 + 3-Deoxy-D-manno-2-octulosonate → CMP-3-deoxy-D-manno-octulosonate + Diphosphate  (cytosol)
   Genes: ABAYE2076

5. 3-deoxy-D-manno-octulosonic acid transferase (MOAT), EC 2.4.99.12
   CMP-3-deoxy-D-manno-octulosonate + 2,3,2'3'-Tetrakis(beta-hydroxymyristoyl)-D-glucosaminyl-1,6-beta-D-glucosamine 1,4'-bisphosphate → CMP C9H12N3O8P + H+ + KDO-lipid IV(A)  (cytosol)
   Genes: ABAYE0175

6. 3-deoxy-D-manno-octulosonic acid transferase (MOAT2), EC 2.4.99.13
   CMP-3-deoxy-D-manno-octulosonate + KDO-lipid IV(A) → CMP C9H12N3O8P + H+ + KDO(2)-lipid IV(A)  (cytosol)
   Genes: ABAYE0175

7. UNGSA1
   Tetradecanoyl-ACP + UDP-N-acetyl-D-glucosamine → Acyl carrier protein + UDP-3-O-(3-hydroxytetradecanoyl)-N-acetylglucosamine  (cytosol)
   Genes: ABAYE1587

8. UDP-3-O-acetylglucosamine deacetylase (UHGADA), EC 3.5.1.108
   H2O + UDP-3-O-(3-hydroxytetradecanoyl)-N-acetylglucosamine → Acetate + UDP-3-O-(3-hydroxytetradecanoyl)-D-glucosamine  (cytosol)
   Genes: ABAYE0154

9. UNGSA2
   Tetradecanoyl-ACP + UDP-3-O-(3-hydroxytetradecanoyl)-D-glucosamine → Acyl carrier protein + H+ + UDP-2,3-bis(3-hydroxytetradecanoyl)glucosamine  (cytosol)
   Genes: ABAYE1585

10. Lipid A disaccaride synthase (LPADSS), EC 2.4.1.182
   2,3-Bis(3-hydroxytetradecanoyl)-beta-D-glucosaminyl 1-phosphate + UDP-2,3-bis(3-hydroxytetradecanoyl)glucosamine → H+ + Lipid A Disaccharide + UDP C9H11N2O12P2  (cytosol)
   Genes: ABAYE1983

11. Tetraacyldisaccharide 4'kinase (TDSK), EC 2.7.1.130
   ATP C10H12N5O13P3 + Lipid A Disaccharide → ADP C10H12N5O10P2 + H+ + 2,3,2'3'-Tetrakis(beta-hydroxymyristoyl)-D-glucosaminyl-1,6-beta-D-glucosamine 1,4'-bisphosphate  (cytosol)
   Genes: ABAYE2077

12. UDDH23
   H2O + UDP-2,3-bis(3-hydroxytetradecanoyl)glucosamine → H+ + 2,3-Bis(3-hydroxytetradecanoyl)-beta-D-glucosaminyl 1-phosphate + UMP C9H11N2O9P  (cytosol)
   Genes: ABAYE1453

13. LAULKD
   KDO2-(lauroyl)-lipid4 + Tetradecanoyl-ACP → Acyl carrier protein + KDO(2)-lipid IV(A)  (cytosol)
   Genes: ABAYE0885 or ABAYE3343

Genes: ABAYE0154, ABAYE1983, ABAYE2077, ABAYE0175, ABAYE2492, ABAYE1668, ABAYE2491, ABAYE2076, ABAYE1453, ABAYE1587, ABAYE1585, ABAYE0885, ABAYE3343